One subsystem of MAG1 (Sahak212/metabolic_models), a genome-scale metabolic model of an organism or community that the file does not name: 5 reactions and 1 gene.

1. sn-Glycero-3-phosphocholine glycerophosphohydrolase, EC 3.1.4.46
   H2O + Glycerophosphocholine -> H+ + Glycerol-3-phosphate + Choline  (cytosol)
   Genes: gnl_Prokka_MAG1_2_2344183_2344851
   KEGG R01030; MetaNetX MNXR100410

2. 1-(sn-glycero-3-phospho)-1D-myo-inositol glycerophosphohydrolase, EC 3.1.4.46
   H2O + sn-glycero-3-Phospho-1-inositol -> H+ + Glycerol-3-phosphate + L-Inositol  (cytosol)
   Genes: gnl_Prokka_MAG1_2_2344183_2344851
   KEGG R01193; MetaNetX MNXR100414

3. sn-Glycero-3-phosphoethanolamine glycerophosphohydrolase, EC 3.1.4.46
   H2O + Glycerophosphoethanolamine -> H+ + Glycerol-3-phosphate + Aminoethanol  (cytosol)
   Genes: gnl_Prokka_MAG1_2_2344183_2344851
   KEGG R01470; MetaNetX MNXR100411

4. Glycerophosphodiester phosphodiesterase (Glycerophosphoserine), EC 3.1.4.46
   H2O + Glycerophosphoserine -> H+ + L-Serine + Glycerol-3-phosphate  (cytosol)
   Genes: gnl_Prokka_MAG1_2_2344183_2344851
   MetaNetX MNXR100412

5. Glycerophosphodiester phosphodiesterase (Glycerophosphoglycerol), EC 3.1.4.46
   H2O + Glycerophosphoglycerol -> H+ + Glycerol-3-phosphate + Glycerol  (cytosol)
   Genes: gnl_Prokka_MAG1_2_2344183_2344851
   MetaNetX MNXR100413

Subsystem: anandamide biosynthesis I